Transport in Megasphaera elsdenii
Subsystem of 907.0 (lanl/friendlyNets), a genome-scale metabolic model of Megasphaera elsdenii. It holds 80 reactions and 78 genes.
The model file names no subsystems; reactions are grouped by the subsystem or pathway that their identifiers have in BiGG, VMH, KEGG or MetaCyc, so a group may be only a fragment of its pathway.

1. L-methionine R-oxide transport via ABC system (rxn05614_c0)
   L-methionine R-oxide [extracellular space] + H2O [cytosol] + ATP [cytosol] -> L-methionine R-oxide [cytosol] + ADP [cytosol] + Phosphate [cytosol] + H+ [cytosol]
   Genes: (WP_014016804.1 or WP_014015684.1) and (WP_196242898.1 or WP_014015676.1 or WP_014015685.1 or WP_027895492.1)

2. Lead (Pb+2) ABC transporter (rxn10344_c0)
   Pb [cytosol] + H2O [cytosol] + ATP [cytosol] -> Pb [extracellular space] + ADP [cytosol] + Phosphate [cytosol] + H+ [cytosol]
   Genes: WP_027894790.1 or WP_051524972.1 or WP_027895698.1 or WP_027895793.1

3. glycine transport in/out via proton symport (rxn05582_c0), EC 2.A.3.1.-
   Glycine [extracellular space] + H+ [extracellular space] <-> Glycine [cytosol] + H+ [cytosol]
   Genes: WP_027895342.1

4. glycine transport in via sodium symport (periplasm) (rxn08661_c0)
   Glycine [extracellular space] + Na+ [extracellular space] <-> Glycine [cytosol] + Na+ [cytosol]
   Genes: WP_014017093.1

5. phosphate ABC transporter permease protein (rxn11268_c0)
   PPi [cytosol] + H+ [cytosol] -> PPi [extracellular space] + H+ [extracellular space]
   Genes: WP_014015839.1 or WP_014015543.1

6. Transport of putrescine, extracellular (rxn05687_c0)
   Putrescine [extracellular space] + H+ [extracellular space] -> H+ [cytosol] + Putrescine [cytosol]
   Genes: WP_027894889.1

7. putrescine/ornithine antiporter (periplasm) (rxn09214_c0)
   Ornithine [cytosol] + Putrescine [extracellular space] <-> Ornithine [extracellular space] + Putrescine [cytosol]
   Genes: WP_027894889.1

8. salicin transport via PEP:Pyr PTS (rxn05647_c0)
   Salicin [extracellular space] + Phosphoenolpyruvate [cytosol] <-> Salicin-6P [cytosol] + Pyruvate [cytosol]
   Genes: WP_027895802.1

9. D-glucosamine transport via PEP:Pyr PTS (rxn05569_c0)
   GLUM [extracellular space] + Phosphoenolpyruvate [cytosol] <-> D-Glucosamine phosphate [cytosol] + Pyruvate [cytosol]
   Genes: WP_027895802.1

10. D-fructose transport via PEP:Pyr PTS (rxn05560_c0)
   D-Fructose [extracellular space] + Phosphoenolpyruvate [cytosol] <-> D-fructose-1-phosphate [cytosol] + Pyruvate [cytosol]
   Genes: WP_014015482.1 or WP_014015482.1 or WP_027895802.1 or WP_014015482.1

11. mannitol transport via PEP:Pyr PTS (rxn05617_c0)
   D-Mannitol [extracellular space] + Phosphoenolpyruvate [cytosol] <-> D-mannitol-1-phosphate [cytosol] + Pyruvate [cytosol]
   Genes: WP_020311186.1 or WP_027895504.1 or WP_027895802.1 or WP_027895504.1

12. maltose transport via PEP:Pyr PTS (rxn05607_c0)
   Maltose [extracellular space] + Phosphoenolpyruvate [cytosol] <-> maltose-6-phosphate [cytosol] + Pyruvate [cytosol]
   Genes: WP_027895802.1 or WP_106669699.1 or WP_106669699.1 or WP_106669699.1

13. sucrose transport via PEP:Pyr PTS (rxn05655_c0)
   Sucrose [extracellular space] + Phosphoenolpyruvate [cytosol] <-> 6-Phosphosucrose [cytosol] + Pyruvate [cytosol]
   Genes: WP_027895802.1

14. Galactitol transport via PEP:Pyr PTS (rxn05567_c0)
   Dulcose [extracellular space] + Phosphoenolpyruvate [cytosol] <-> Galactitol 1-phosphate [cytosol] + Pyruvate [cytosol]
   Genes: WP_027895802.1

15. N-Acetyl-D-glucosamine transport via PEP:Pyr PTS (rxn05485_c0)
   N-Acetyl-D-glucosamine [extracellular space] + Phosphoenolpyruvate [cytosol] <-> Pyruvate [cytosol] + N-Acetyl-D-glucosamine 6-phosphate [cytosol]
   Genes: WP_027895802.1

16. arbutin transport via PEP:Pyr PTS (rxn05501_c0)
   Ursin [extracellular space] + Phosphoenolpyruvate [cytosol] <-> Arbutin-6P [cytosol] + Pyruvate [cytosol]
   Genes: WP_027895802.1

17. D-sorbitol transport via PEP:Pyr PTS (periplasm) (rxn09242_c0)
   Sorbitol [extracellular space] + Phosphoenolpyruvate [cytosol] <-> Sorbitol 6-phosphate [cytosol] + Pyruvate [cytosol]
   Genes: WP_027895802.1

18. D-mannose transport via PEP:Pyr PTS (rxn05610_c0)
   D-Mannose [extracellular space] + Phosphoenolpyruvate [cytosol] <-> Pyruvate [cytosol] + D-mannose-6-phosphate [cytosol]
   Genes: WP_027895802.1

19. D-glucose transport via PEP:Pyr PTS (rxn05226_c0)
   D-Glucose [extracellular space] + Phosphoenolpyruvate [cytosol] <-> Pyruvate [cytosol] + D-glucose-6-phosphate [cytosol]
   Genes: WP_014015303.1 or WP_027895802.1 or WP_014015483.1

20. trehalose transport via PEP:Pyr PTS (rxn02005_c0)
   TRHL [extracellular space] + Phosphoenolpyruvate [cytosol] <-> Trehalose 6-phosphate [cytosol] + Pyruvate [cytosol]
   Genes: WP_027895802.1

21. N-acetylmuramate transport via PEP:Pyr PTS (periplasm) (rxn08048_c0)
   N-Acetylmuramate [extracellular space] + Phosphoenolpyruvate [cytosol] <-> Pyruvate [cytosol] + MurNAc 6-phosphate [cytosol]
   Genes: WP_014015665.1 or WP_014015665.1

22. Na+/Proline-L symporter (rxn05221_c0)
   L-Proline [extracellular space] + Na+ [extracellular space] <-> L-Proline [cytosol] + Na+ [cytosol]
   Genes: WP_027895739.1

23. Cadmium-translocating P-type ATPase (rxn05516_c0), EC 3.6.3.3, 3.6.3.46, 3.A.3.-.-
   Cd2+ [cytosol] + H2O [cytosol] + ATP [cytosol] -> Cd2+ [extracellular space] + ADP [cytosol] + Phosphate [cytosol] + H+ [cytosol]
   Genes: WP_027894790.1 or WP_051524972.1 or WP_027895698.1 or WP_027895793.1

24. Cob(1)alamin transport via ABC system (periplasm) (rxn08192_c0), EC 3.6.3.33
   Cbl [extracellular space] + H2O [cytosol] + ATP [cytosol] -> Cbl [cytosol] + ADP [cytosol] + Phosphate [cytosol] + H+ [cytosol]
   Genes: WP_014016511.1 or WP_027895043.1 or WP_027894824.1

25. Na+/glutamate symport (rxn05298_c0)
   L-Glutamate [extracellular space] + Na+ [extracellular space] <-> L-Glutamate [cytosol] + Na+ [cytosol]
   Genes: WP_014015218.1 or WP_014016989.1 or WP_014015424.1

26. GLUt2 (rxn05297_c0)
   L-Glutamate [extracellular space] + H+ [extracellular space] <-> L-Glutamate [cytosol] + H+ [cytosol]
   Genes: WP_014015218.1 or WP_014015424.1

27. chromate transport out via proton antiport (rxn05526_c0), EC 2.A.51.-.-
   chromate [cytosol] + H+ [extracellular space] <-> chromate [extracellular space] + H+ [cytosol]
   Genes: WP_022497430.1 or WP_027895183.1

28. transport of (r)-3-hydroxybutanoate [extraorganism-cytosol](passive) (rxn12405_c0)
   (R)-3-Hydroxybutanoate [extracellular space] <-> (R)-3-Hydroxybutanoate [cytosol]
   Genes: WP_022496864.1

29. D-gluconate transport via proton symport, reversible (rxn05571_c0)
   GLCN [extracellular space] + H+ [extracellular space] <-> GLCN [cytosol] + H+ [cytosol]
   Genes: WP_014016808.1

30. Ammonia transport via diffusion (rxn05466_c0)
   NH3 [extracellular space] <-> NH3 [cytosol]
   Genes: WP_230579094.1 or WP_230579043.1 or WP_072014504.1

31. potassium irreversible transport via proton symporter (rxn05595_c0), EC 2.A.37.-.-
   K+ [extracellular space] + H+ [extracellular space] <-> K+ [cytosol] + H+ [cytosol]
   Genes: WP_027894808.1 or WP_027895056.1 or WP_014016494.1 or WP_014016493.1

32. phosphate-transporting ATPase (rxn05145_c0), EC 3.6.3.27, 3.A.1.7.-, 7.3.2.1
   Phosphate [extracellular space] + H2O [cytosol] + ATP [cytosol] -> ADP [cytosol] + 2 Phosphate [cytosol] + H+ [cytosol]
   Genes: WP_014015079.1 or WP_014015080.1 or WP_027894723.1 or WP_027894724.1

33. nonpolar-amino-acid-transporting ATPase (rxn05219_c0), EC 3.6.3.22
   L-Methionine [extracellular space] + H2O [cytosol] + ATP [cytosol] -> ADP [cytosol] + Phosphate [cytosol] + L-Methionine [cytosol] + H+ [cytosol]
   Genes: ((WP_014016804.1 or WP_014015684.1) and (WP_196242898.1 or WP_014015676.1 or WP_014015685.1 or WP_027895492.1)) or WP_014016803.1 or WP_027895414.1

34. zinc transport via ABC system (rxn05150_c0), EC 3.A.1.15.-, 7.2.2.s
   Zn2+ [extracellular space] + H2O [cytosol] + ATP [cytosol] -> Zn2+ [cytosol] + ADP [cytosol] + Phosphate [cytosol] + H+ [cytosol]
   Genes: WP_027895411.1 or WP_014015689.1 or WP_027895410.1

35. D-serine transport via proton symport (rxn05649_c0), EC 2.A.3.1.-
   D-Serine [extracellular space] + H+ [extracellular space] <-> D-Serine [cytosol] + H+ [cytosol]
   Genes: WP_027895342.1

36. spermidine transport via ABC system (rxn05175_c0), EC 3.6.3.31
   Spermidine [extracellular space] + H2O [cytosol] + ATP [cytosol] -> Spermidine [cytosol] + ADP [cytosol] + Phosphate [cytosol] + H+ [cytosol]
   Genes: WP_027895024.1 or WP_027895025.1 or WP_022497815.1 or WP_027895026.1

37. SERt2 (rxn05307_c0), EC 2.A.42.-.-
   L-Serine [extracellular space] + H+ [extracellular space] <-> L-Serine [cytosol] + H+ [cytosol]
   Genes: WP_027895342.1

38. D-methionine transport via ABC system (rxn05183_c0), EC 7.4.2.j
   D-Methionine [extracellular space] + H2O [cytosol] + ATP [cytosol] -> D-Methionine [cytosol] + ADP [cytosol] + Phosphate [cytosol] + H+ [cytosol]
   Genes: (WP_014016804.1 or WP_014015684.1) and (WP_196242898.1 or WP_014015676.1 or WP_014015685.1 or WP_027895492.1)

39. Aspartate-H+ symport (rxn05217_c0)
   L-Aspartate [extracellular space] + H+ [extracellular space] <-> L-Aspartate [cytosol] + H+ [cytosol]
   Genes: WP_014015218.1 or WP_014015424.1

40. formate dehydrogenase (quinone-8: 2 protons) (rxn10114_c0), EC 1.2.2.1
   Formate [cytosol] + 3 H+ [cytosol] + Ubiquinone-8 [cytosol] -> CO2 [cytosol] + 2 H+ [extracellular space] + Ubiquinol-8 [cytosol]
   Genes: WP_080712313.1

41. Gly-Cys ABC transporters (rxn12848_c0), EC 3.A.1.5.-
   Gly-Cys [extracellular space] + H2O [cytosol] + ATP [cytosol] -> ADP [cytosol] + Phosphate [cytosol] + H+ [cytosol] + Gly-Cys [cytosol]
   Genes: WP_027894674.1 or WP_027894673.1

42. putrescine transport via ABC system (rxn05163_c0), EC 3.6.3.31
   H2O [cytosol] + ATP [cytosol] + Putrescine [extracellular space] -> ADP [cytosol] + Phosphate [cytosol] + H+ [cytosol] + Putrescine [cytosol]
   Genes: WP_027895024.1 or WP_027895025.1 or WP_022497815.1 or WP_027895026.1

43. Xanthine ion-coupled transport (rxn05202_c0), EC 2.A.40.-.-
   XAN [extracellular space] + H+ [extracellular space] <-> H+ [cytosol] + XAN [cytosol]
   Genes: WP_027895537.1

44. D-alanine transport via proton symport (rxn05494_c0), EC 2.A.3.1.-
   D-Alanine [extracellular space] + H+ [extracellular space] <-> H+ [cytosol] + D-Alanine [cytosol]
   Genes: WP_027895342.1 or WP_027895342.1

45. iron (II) transport via diffusion (extracellular to periplasm) (rxn08475_c0)
   Fe2+ [cytosol] <-> Fe2+ [extracellular space]
   Genes: WP_014016421.1 or WP_036220388.1

46. L-lysine transport in via proton symport (periplasm) (rxn08854_c0)
   L-Lysine [extracellular space] + H+ [extracellular space] <-> L-Lysine [cytosol] + H+ [cytosol]
   Genes: WP_014016548.1

47. Inorganic phosphate transporter (rxn05312_c0), EC 2.A.20.-.-
   Phosphate [cytosol] + H+ [cytosol] -> Phosphate [extracellular space] + H+ [extracellular space]
   Genes: WP_014015839.1 or WP_014015543.1

48. L-tryptophan transport in via proton symport (rxn05663_c0), EC 2.A.3.1.-
   L-Tryptophan [extracellular space] + H+ [extracellular space] <-> L-Tryptophan [cytosol] + H+ [cytosol]
   Genes: WP_027894825.1

49. sulfate-transporting ATPase (rxn05153_c0), EC 3.6.3.25
   Sulfate [extracellular space] + H2O [cytosol] + ATP [cytosol] -> ADP [cytosol] + Phosphate [cytosol] + Sulfate [cytosol] + H+ [cytosol]
   Genes: WP_014016662.1 and WP_027894538.1 and WP_027894537.1 and WP_027894539.1

50. Proton sodium antiport (rxn05209_c0)
   H+ [cytosol] + Na+ [extracellular space] <-> H+ [extracellular space] + Na+ [cytosol]
   Genes: WP_072023493.1

51. cobalt (Co+2) transport via diffusion (extracellular to periplasm) (rxn08241_c0)
   Co2+ [cytosol] <-> Co2+ [extracellular space]
   Genes: WP_014017058.1

52. L-methionine S-oxide transport via ABC system (rxn05613_c0)
   L-Methionine S-oxide [extracellular space] + H2O [cytosol] + ATP [cytosol] -> L-Methionine S-oxide [cytosol] + ADP [cytosol] + Phosphate [cytosol] + H+ [cytosol]
   Genes: (WP_014016804.1 or WP_014015684.1) and (WP_196242898.1 or WP_014015676.1 or WP_014015685.1 or WP_027895492.1)

53. Mercury (Hg+2) ABC transporter (periplasm) (rxn08715_c0)
   Hg2+ [cytosol] + H2O [cytosol] + ATP [cytosol] -> Hg2+ [extracellular space] + ADP [cytosol] + Phosphate [cytosol] + H+ [cytosol]
   Genes: WP_027894790.1 or WP_051524972.1 or WP_027895698.1 or WP_027895793.1

54. thiosulfate transport via ABC system (rxn05176_c0), EC 3.6.3.25, 7.3.2.d
   H2S2O3 [extracellular space] + H2O [cytosol] + ATP [cytosol] -> ADP [cytosol] + Phosphate [cytosol] + H+ [cytosol] + H2S2O3 [cytosol]
   Genes: WP_027894537.1 or WP_027894539.1

55. TYRt6 (rxn05301_c0), EC 2.A.3.1.-
   L-Tyrosine [extracellular space] + H+ [extracellular space] <-> H+ [cytosol] + L-Tyrosine [cytosol]
   Genes: WP_027894825.1

56. Biotin ABC transporter (rxn05223_c0)
   BIOT [extracellular space] + H2O [cytosol] + ATP [cytosol] -> ADP [cytosol] + Phosphate [cytosol] + H+ [cytosol] + BIOT [cytosol]
   Genes: WP_027895150.1 or WP_014015551.1

57. Vitamin ABC transport (rxn05187_c0)
   Vitamin B12 [extracellular space] + H2O [cytosol] + ATP [cytosol] -> Vitamin B12 [cytosol] + ADP [cytosol] + Phosphate [cytosol] + H+ [cytosol]
   Genes: WP_014016511.1 or WP_027895043.1

58. Uracil permease (rxn05197_c0), EC 2.A.40.-.-
   Uracil [extracellular space] + H+ [extracellular space] <-> H+ [cytosol] + Uracil [cytosol]
   Genes: WP_014015189.1 or WP_014015189.1

59. ATP phosphohydrolase (polar-amino-acid-importing) (rxn05155_c0), EC 3.6.3.21, 7.4.2.1
   L-Glutamine [extracellular space] + H2O [cytosol] + ATP [cytosol] -> ADP [cytosol] + Phosphate [cytosol] + L-Glutamine [cytosol] + H+ [cytosol]
   Genes: WP_022498282.1 or WP_027895019.1 or WP_014015151.1 or WP_027895801.1

60. Potassium uptake (rxn05206_c0), EC 1.A.1.-.-
   K+ [extracellular space] <-> K+ [cytosol]
   Genes: WP_027895403.1

61. PHEt6 (rxn05306_c0), EC 2.A.3.1.-
   L-Phenylalanine [extracellular space] + H+ [extracellular space] <-> L-Phenylalanine [cytosol] + H+ [cytosol]
   Genes: WP_027894825.1

62. Adenosylcobalamin transport via ABC system (periplasm) (rxn08070_c0), EC 3.6.3.33
   Calomide [extracellular space] + H2O [cytosol] + ATP [cytosol] -> ADP [cytosol] + Phosphate [cytosol] + H+ [cytosol] + Calomide [cytosol]
   Genes: WP_014016511.1 or WP_027895043.1

63. Chloride/proton antiport (rxn08233_c0)
   2 Cl- [extracellular space] + H+ [cytosol] <-> 2 Cl- [cytosol] + H+ [extracellular space]
   Genes: WP_014015238.1

64. TRANS-RXN-213.ce (rxn27362_c0)
   Oxalate [extracellular space] + Formate [cytosol] <-> Formate [extracellular space] + Oxalate [cytosol]
   Genes: WP_106669700.1

65. H2Ot5 (rxn05319_c0)
   H2O [cytosol] -> H2O [extracellular space]

66. ATP phosphohydrolase (ferric-ion-transporting) (rxn05195_c0), EC 3.6.3.30, 7.2.2.e
   fe3 [extracellular space] + H2O [cytosol] + ATP [cytosol] -> fe3 [cytosol] + ADP [cytosol] + Phosphate [cytosol] + H+ [cytosol]

67. O2 transport via diffusion (rxn05468_c0)
   O2 [extracellular space] <-> O2 [cytosol]

68. CO2 transporter via diffusion (rxn05467_c0)
   CO2 [extracellular space] <-> CO2 [cytosol]

69. calcium transport in/out via proton antiporter (rxn05514_c0), EC 2.A.19.-.-
   Ca2+ [extracellular space] + H+ [cytosol] -> Ca2+ [cytosol] + H+ [extracellular space]

70. Trimetaphosphate transport in via proton symport (rxn05722_c0)
   H+ [extracellular space] + Thiamine phosphate [extracellular space] -> H+ [cytosol] + Thiamine phosphate [cytosol]

71. Heme transport via ABC system (rxn05148_c0)
   H2O [cytosol] + ATP [cytosol] + Heme [extracellular space] -> ADP [cytosol] + Phosphate [cytosol] + Heme [cytosol] + H+ [cytosol]

72. manganese transport in via proton symport (rxn05618_c0), EC 2.A.55.-.-
   Mn2+ [extracellular space] + H+ [extracellular space] -> Mn2+ [cytosol] + H+ [cytosol]

73. 1,2 diacylglycerol transport via flipping (periplasm to cytoplasm, n-C18:0) (rxn07917_c0)
   1,2-Diacyl-sn-glycerol dioctadecanoyl [extracellular space] -> 1,2-Diacyl-sn-glycerol dioctadecanoyl [cytosol]

74. TRANS-RXNBWI-115525 (rxn29260_c0)
   H+ [cytosol] + fe3 [extracellular space] -> H+ [extracellular space] + fe3 [cytosol]

75. Copper transport via ABC system (rxn10481_c0)
   Cu2+ [extracellular space] + H2O [cytosol] + ATP [cytosol] -> Cu2+ [cytosol] + ADP [cytosol] + Phosphate [cytosol] + H+ [cytosol]
   Genes: WP_027894790.1 or WP_051524972.1 or WP_027895698.1 or WP_027895793.1

76. Copper-transporting ATPase (rxn05528_c0), EC 3.6.3.-, 3.6.3.4, 3.A.3.-.-
   H2O [cytosol] + ATP [cytosol] + Cu2+ [cytosol] -> ADP [cytosol] + Phosphate [cytosol] + Cu2+ [extracellular space] + H+ [cytosol]
   Genes: WP_027894790.1 or WP_051524972.1 or WP_027895698.1 or WP_027895793.1

77. magnesium transport in/out via permease (no H+) (rxn05616_c0), EC 1.A.35.-.-
   Mg [cytosol] <-> Mg [extracellular space]
   Genes: WP_014017058.1

78. Mg2+-importing ATPase (rxn08924_c0), EC 3.6.3.2, 7.2.2.m
   H2O [cytosol] + ATP [cytosol] + Mg [extracellular space] -> ADP [cytosol] + Phosphate [cytosol] + H+ [cytosol] + Mg [cytosol]

79. cytochrome-aa oxidase (2 protons translocated) (rxn14424_c0)
   cytochrome-aa-red [cytosol] + 0.5 O2 [cytosol] + 4 H+ [cytosol] -> cytochrome-aa-ox [cytosol] + H2O [cytosol] + 2 H+ [extracellular space]

80. cytochrome-aa reductase (menaquinol: 2 protons) (rxn14423_c0)
   Menaquinol 8 [cytosol] + cytochrome-aa-ox [cytosol] -> 2 H+ [extracellular space] + Menaquinone 8 [cytosol] + cytochrome-aa-red [cytosol]

Genes: WP_014016804.1, WP_014015684.1, WP_196242898.1, WP_014015676.1, WP_014015685.1, WP_027895492.1, WP_027894790.1, WP_051524972.1, WP_027895698.1, WP_027895793.1, WP_027895342.1, WP_014015839.1, WP_014015543.1, WP_027894889.1, WP_027895802.1, WP_027895739.1, WP_014016511.1, WP_027895043.1, WP_027894824.1, WP_014015482.1, WP_014015218.1, WP_014016989.1, WP_014015424.1, WP_020311186.1, WP_027895504.1, WP_022497430.1, WP_027895183.1, WP_022496864.1, WP_014016808.1, WP_230579094.1, WP_230579043.1, WP_072014504.1, WP_106669699.1, WP_027894808.1, WP_027895056.1, WP_014016494.1, WP_014016493.1, WP_014015079.1, WP_014015080.1, WP_027894723.1, WP_027894724.1, WP_014016803.1, WP_027895414.1, WP_027895411.1, WP_014015689.1, WP_027895410.1, WP_027895024.1, WP_027895025.1, WP_022497815.1, WP_027895026.1, WP_080712313.1, WP_027894674.1, WP_027894673.1, WP_027895537.1, WP_014017093.1, WP_014016421.1, WP_036220388.1, WP_014016548.1, WP_027894825.1, WP_014016662.1, WP_027894538.1, WP_027894537.1, WP_027894539.1, WP_072023493.1, WP_014017058.1, WP_014015303.1, WP_014015483.1, WP_027895150.1, WP_014015551.1, WP_014015189.1, WP_022498282.1, WP_027895019.1, WP_014015151.1, WP_027895801.1, WP_027895403.1, WP_014015665.1, WP_014015238.1, WP_106669700.1